Skeletal Muscle ['T1(81405)'] (ACabbia/tissueModels-distance): Alternate Carbon Metabolism
Organism: an organism or community that the file does not name
23 reactions and 45 genes.
The model file names no subsystems; reactions are grouped by the subsystem or pathway that their identifiers have in BiGG, VMH, KEGG or MetaCyc, so a group may be only a fragment of its pathway.

1. acetate-CoA ligase (ADP-forming), EC 6.2.1.13
   ATP(4-) + coenzyme A(4-) + propionate → ADP(3-) + phosphate + propionyl-CoA(4-)  (cytoplasm)
   Genes: HGNC:15814

2. N-acetylglucosamine-6-phosphate deacetylase, EC 3.5.1.25
   N-acetyl-D-glucosamine 6-phosphate(2-) + H2O → acetate + D-glucosamine 6-phosphate  (cytoplasm)
   Genes: HGNC:24262

3. glucosamine-6-phosphate deaminase, EC 3.5.99.6
   D-glucosamine 6-phosphate + H2O → D-fructose 6-phosphate(2-) + ammonium  (cytoplasm)
   Genes: HGNC:21526 or HGNC:4417

4. mannose-6-phosphate isomerase, EC 5.3.1.8
   D-mannose 6-phosphate ⇌ D-fructose 6-phosphate(2-)  (cytoplasm)
   Genes: HGNC:7216

5. alcohol dehydrogenase (methanol), EC 1.1.1.244
   methanol + NAD(1-) ⇌ formaldehyde + H+ + NADH(2-)  (cytoplasm)
   Genes: HGNC:16354 or (HGNC:249 and HGNC:250) or (HGNC:249 and HGNC:251) or HGNC:249 or (HGNC:250 and HGNC:251) or HGNC:250 or HGNC:251 or HGNC:252 or HGNC:253 or HGNC:255 or HGNC:256 or HGNC:28697

6. N-acetyl-D-mannosamine kinase, EC 2.7.1.60
   aldehydo-N-acetyl-D-mannosamine + ATP(4-) → N-acetyl-D-mannosamine 6-phosphate(2-) + ADP(3-) + H+  (cytoplasm)
   Genes: HGNC:17174 or HGNC:23657

7. Deoxyribokinase, EC 2.7.1.15
   ATP(4-) + 2-deoxy-D-ribose → 2-deoxy-D-ribose 5-phosphate(2-) + ADP(3-) + H+  (cytoplasm)
   Genes: HGNC:30325

8. deoxyribose-phosphate aldolase, EC 4.1.2.4
   2-deoxy-D-ribose 5-phosphate(2-) → acetaldehyde + glyceraldehyde 3-phosphate(2-)  (cytoplasm)
   Genes: HGNC:24269

9. aldehyde dehydrogenase (acetaldehyde, NAD), EC 1.2.1.3, 1.2.1.5
   acetaldehyde + H2O + NAD(1-) → acetate + 2 H+ + NADH(2-)  (cytoplasm)
   Genes: HGNC:15472 or HGNC:402 or HGNC:403 or HGNC:405 or HGNC:407 or HGNC:409 or HGNC:410 or HGNC:411 or HGNC:412 or HGNC:877

10. aldehyde dehydrogenase (acetaldehyde, NADP), EC 1.2.1.-, 1.2.1.4, 1.2.1.5
   acetaldehyde + H2O + NADP(3-) → acetate + 2 H+ + NADPH(4-)  (cytoplasm)
   Genes: HGNC:15472 or HGNC:403 or HGNC:405 or HGNC:407 or HGNC:410 or HGNC:411 or HGNC:412

11. Hydroxypyruvate reductase (NADPH), EC 1.1.1, 1.1.1.79, 1.1.1.81
   H+ + 3-hydroxypyruvate + NADPH(4-) → D-glycerate + NADP(3-)  (cytoplasm)
   Genes: HGNC:4570

12. Propane-1,2-diol:NADP+ 1-oxidoreductase, EC 1.1.1
   H+ + (R)-lactaldehyde + NADPH(4-) → (R)-propane-1,2-diol + NADP(3-)  (cytoplasm)
   Genes: HGNC:380 or HGNC:381 or HGNC:389

13. glycerol kinase, EC 2.7.1.30
   ATP(4-) + glycerol → ADP(3-) + sn-glycerol 3-phosphate(2-) + H+  (cytoplasm)
   Genes: HGNC:4289 or HGNC:4291

14. hexokinase (D-mannose:ATP), EC 2.7.1.1, 2.7.1.7
   ATP(4-) + D-mannose → ADP(3-) + H+ + D-mannose 6-phosphate  (cytoplasm)
   Genes: HGNC:23302 or HGNC:4195 or HGNC:4922 or HGNC:4923 or HGNC:4925

15. phosphomannomutase, EC 5.4.2.8
   D-mannose 1-phosphate ⇌ D-mannose 6-phosphate  (cytoplasm)
   Genes: HGNC:8906 or HGNC:9114 or HGNC:9115

16. hexokinase (D-fructose:ATP), EC 2.7.1.1, 2.7.1.4
   ATP(4-) + D-fructose → ADP(3-) + D-fructose 6-phosphate(2-) + H+  (cytoplasm)
   Genes: HGNC:23302 or HGNC:4195 or HGNC:4922 or HGNC:4923 or HGNC:4925

17. lactaldehyde dehydrogenase, EC 1.2.1.22
   H2O + (S)-lactaldehyde + NAD(1-) → 2 H+ + (S)-lactate + NADH(2-)  (cytoplasm)
   Genes: HGNC:15472 or HGNC:402 or HGNC:403 or HGNC:405 or HGNC:409 or HGNC:410 or HGNC:411 or HGNC:412 or HGNC:877

18. phenylacetate-CoA ligase, EC 6.2.1.30
   ATP(4-) + coenzyme A(4-) + phenylacetate → AMP(2-) + phenylacetyl-CoA(4-) + diphosphate(3-)  (cytoplasm)

19. phosphopentomutase, EC 5.4.2, 5.4.2.2, 5.4.2.7
   alpha-D-ribose 1-phosphate(2-) ⇌ alpha-D-ribofuranose 5-phosphate  (cytoplasm)
   Genes: HGNC:8905 or HGNC:8906

20. ribokinase, EC 2.7.1.15
   ATP(4-) + D-ribose → ADP(3-) + H+ + alpha-D-ribofuranose 5-phosphate  (cytoplasm)
   Genes: HGNC:30325

21. UDPglucose 4-epimerase, EC 5.1.3.2
   UDP-D-glucose(2-) ⇌ UDP-D-galactose(2-)  (cytoplasm)
   Genes: HGNC:4116

22. UDPglucose--hexose-1-phosphate uridylyltransferase, EC 2.7.7.12
   alpha-D-galactose 1-phosphate(2-) + UDP-D-glucose(2-) ⇌ alpha-D-glucose 1-phosphate(2-) + UDP-D-galactose(2-)  (cytoplasm)
   Genes: HGNC:4135

23. phosphoglucomutase, EC 5.4.2.2, 5.4.2.5, 5.4.2.8
   alpha-D-glucose 1-phosphate(2-) ⇌ D-glucopyranose 6-phosphate(2-)  (cytoplasm)
   Genes: HGNC:8905 or HGNC:8906